Tyrosine metabolism in Candidatus Arthromitus sp. SFB-rat-Yit
Subsystem of Path2Models BMID000000140526, a genome-scale metabolic model of Candidatus Arthromitus sp. SFB-rat-Yit. It holds 4 reactions and 2 genes.
The model assigns no subsystems; reactions are grouped by the KEGG pathway of their KEGG reaction, so a group may be only a fragment of its pathway. Arrows are two-way because the pipeline did not curate directions.

1. 3,4-dihydroxyphenylethyleneglycol:NAD+ oxidoreductase, EC 1.1.1.1
   3,4-dihydroxyphenylethyleneglycol + NAD(+) <=> H(+) + NADH(2-) + 3,4-dihydroxymandelaldehyde  (intracellular)
   Genes: RATSFB_1172
   KEGG R04880

2. L-tyrosine:2-oxoglutarate aminotransferase, EC 2.6.1.1, 2.6.1.5, 2.6.1.57, 2.6.1.9
   2-oxoglutarate + L-tyrosine zwitterion <=> 3-(4-hydroxyphenyl)pyruvate + L-glutamate  (intracellular)
   Genes: RATSFB_0644
   KEGG R00734

3. L-Tyrosine:oxygen oxidoreductase (deaminating), EC 1.4.3.2
   H(+) + H2O + dioxygen + L-tyrosine zwitterion <=> H(+) + NH4(+) + 3-(4-hydroxyphenyl)pyruvate + hydrogen peroxide  (intracellular)
   Genes: RATSFB_0644
   KEGG R00729

4. L-tyrosine:pyruvate aminotransferase, EC 2.6.1.58
   pyruvate + L-tyrosine zwitterion <=> 3-(4-hydroxyphenyl)pyruvate + L-alanine zwitterion  (intracellular)
   Genes: RATSFB_0644
   KEGG R09254

Genes: RATSFB_1172, RATSFB_0644